One subsystem of EMBL GEMs Prevotella salivae DSM 15606, a genome-scale metabolic model of Prevotella salivae DSM 15606: 3 reactions and 1 gene.
The model file names no subsystems; reactions are grouped by the subsystem or pathway that their identifiers have in BiGG, VMH, KEGG or MetaCyc, so a group may be only a fragment of its pathway.

- Alpha-D-Galactose 1-phosphate + H+ + UTP <-> Diphosphate + UDPgalactose in the cytosol. Galactose 1 phosphate uridylyltransferase (EC 2.7.7.64), no gene assigned.
- H2O + Tryptophanyl-beta-D-glucuronide -> D-Glucuronate + H+ + L-Tryptophan in the cytosol. Beta-glucuronidase (tryptophanyl), encoded by WP_007135257.1.
- L-Tryptophan + UDP-D-glucuronate <-> UDP + Tryptophanyl-beta-D-glucuronide in the cytosol. Glucuronosyltransferase (tryptophanyl), no gene assigned.

Subsystem: Galactose metabolism